iNJ661 (mtefagh/sparseQFCA.jl): Nucleotide Metabolism
Organism: Mycobacterium tuberculosis H37Rv
3 reactions and 12 genes.
The model file names no subsystems; reactions are grouped by the subsystem or pathway that their identifiers have in BiGG, VMH, KEGG or MetaCyc, so a group may be only a fragment of its pathway.

1. UMP kinase (UMPK_copy1), EC 2.7.4.14, 2.7.4.22, 2.7.4.4
   ATP C10H12N5O13P3 + UMP C9H11N2O9P => ADP C10H12N5O10P2 + UDP C9H11N2O12P2  (cytosol)
   Genes: pyrH

2. CTP synthase  NH3 (CTPS1), EC 6.3.4.2
   3.95519 C'-(3-Indolyl)-glycerol 3-phosphate [cytosol] + 33.2266 ATP C10H12N5O13P3 [cytosol] + 28.9451 DUMP C9H11N2O8P [cytosol] + 0.5 Farnesyl diphosphate [cytosol] + 0.502527 D-Glucose 6-phosphate [cytosol] + 0.329103 GTP C10H12N5O14P3 [cytosol] + 4 Isopentenyl diphosphate [cytosol] + Ammonium [cytosol] + 5.49583 5-Phospho-alpha-D-ribose 1-diphosphate [cytosol] + 1.00148e-32 L-Serine [cytosol] + 0.329103 Sulfate [cytosol] + 17.1135 Reduced thioredoxin [cytosol] + 2.45283 L-Tryptophan [cytosol] + 2.74792 UDP C9H11N2O12P2 [cytosol] + 0.502527 UDPglucose [cytosol] + 2.95233 UMP C9H11N2O9P [cytosol] + 2.1684e-16 Uridine [cytosol] + 11.9107 UTP C9H11N2O15P3 [cytosol] + 5.49583 Xanthine [cytosol] => 32.8975 ADP C10H12N5O10P2 [cytosol] + 0.329103 Adenosine 5'-phosphosulfate [cytosol] + CTP C9H12N3O14P3 [cytosol] + 35.1479 DUDP C9H11N2O11P2 [cytosol] + 10.9107 DUTP C9H11N2O14P3 [cytosol] + 3.95519 Glyceraldehyde 3-phosphate [cytosol] + 0.329103 GDP C10H12N5O11P2 [cytosol] + 16.4731 H2O [cytosol] + 0.0496971 H+ [cytosol] + 2.45283 H+ [extracellular space] + 3.95519 Indole [cytosol] + 1.64041 Phosphate [cytosol] + 9.82494 Diphosphate [cytosol] + 17.1135 Oxidized thioredoxin [cytosol] + 0.19122 Alpha,alpha'-Trehalose 6-phosphate [cytosol] + 0.311307 Trehalose [cytosol] + 2.45283 L-Tryptophan [extracellular space] + 0.5 Undecaprenyl diphosphate [cytosol] + 5.49583 Xanthosine 5'-phosphate [cytosol]
   Genes: pyrG and nrdZ and nrdF1 and cysD and Rv1286 and otsB1 and otsB2 and otsA and trpB and trpA and trpB and trpA and cmk

3. UMP kinase (UMPK_copy2), EC 2.7.4.14, 2.7.4.22, 2.7.4.4
   ATP C10H12N5O13P3 + UMP C9H11N2O9P <=> ADP C10H12N5O10P2 + UDP C9H11N2O12P2  (cytosol)
   Genes: cmk